Fatty acid oxidation in Homo sapiens (part 3 of 7)
Subsystem of ecModel_batch (SysBioChalmers/EnzymeConstrained_humanModels), a genome-scale metabolic model of Homo sapiens. It holds 959 reactions and 56 genes.

326. Trans-Hexadec-2-Enoyl Coenzyme A Reductase (arm) (arm_r0309)
   NADP+ + palmitoyl-CoA → pmet_r0309  (mitochondria)
   Genes: PECR or MECR

327. Trans-Hexadec-2-Enoyl Coenzyme A Reductase (No1) (r0309No1)
   8.7627e-05 prot_Q9BY49 [extracellular] + pmet_r0309 [mitochondria] → (2E)-hexadecenoyl-CoA [mitochondria] + H+ [mitochondria] + NADPH [mitochondria]
   Genes: PECR

328. Trans-Hexadec-2-Enoyl Coenzyme A Reductase (No2) (r0309No2)
   2.9301e-06 prot_Q9BV79 [extracellular] + pmet_r0309 [mitochondria] → (2E)-hexadecenoyl-CoA [mitochondria] + H+ [mitochondria] + NADPH [mitochondria]
   Genes: MECR

329. Palmitoyl Coenzyme A:Oxygen 2-Oxidoreductase (arm) (arm_r0310)
   palmitoyl-CoA + ubiquinone → pmet_r0310  (mitochondria)
   Genes: ACADVL or ACOX3 or ACADM or ACOX1

330. Palmitoyl Coenzyme A:Oxygen 2-Oxidoreductase (No1) (r0310No1)
   0.00012801 prot_P49748 [extracellular] + pmet_r0310 [mitochondria] → (2E)-hexadecenoyl-CoA [mitochondria] + ubiquinol [mitochondria]
   Genes: ACADVL

331. Palmitoyl Coenzyme A:Oxygen 2-Oxidoreductase (No2) (r0310No2)
   3.5613e-06 prot_O15254 [extracellular] + pmet_r0310 [mitochondria] → (2E)-hexadecenoyl-CoA [mitochondria] + ubiquinol [mitochondria]
   Genes: ACOX3

332. Palmitoyl Coenzyme A:Oxygen 2-Oxidoreductase (No3) (r0310No3)
   1.4468e-05 prot_P11310 [extracellular] + pmet_r0310 [mitochondria] → (2E)-hexadecenoyl-CoA [mitochondria] + ubiquinol [mitochondria]
   Genes: ACADM

333. Palmitoyl Coenzyme A:Oxygen 2-Oxidoreductase (No4) (r0310No4)
   3.5613e-06 prot_Q15067 [extracellular] + pmet_r0310 [mitochondria] → (2E)-hexadecenoyl-CoA [mitochondria] + ubiquinol [mitochondria]
   Genes: ACOX1

334. Fatty Acid Beta Oxidation (C16->C14), Mitochondrial (No1) (FAOXC16C14mNo1)
   CoA [mitochondria] + FAD [mitochondria] + H2O [mitochondria] + NAD+ [mitochondria] + palmitoyl-CoA [mitochondria] + 1.8769e-05 prot_P49748 [extracellular] + 1.8769e-05 prot_P40939 [extracellular] + 1.8769e-05 prot_P55084 [extracellular] → acetyl-CoA [mitochondria] + FADH2 [mitochondria] + H+ [mitochondria] + myristoyl-CoA [mitochondria] + NADH [mitochondria]
   Genes: ACADVL and HADHA and HADHB

335. Beta Oxidation of Long Chain Fatty Acid (arm) (arm_FAOXC140)
   6 CoA + 6 FAD + 6 H2O + myristoyl-CoA + 6 NAD+ → pmet_FAOXC140  (mitochondria)
   Genes: ACADM or ACADS

336. Beta Oxidation of Long Chain Fatty Acid (No1) (FAOXC140No1)
   1.4468e-05 prot_P11310 [extracellular] + pmet_FAOXC140 [mitochondria] → 7 acetyl-CoA [mitochondria] + 6 FADH2 [mitochondria] + 6 H+ [mitochondria] + 6 NADH [mitochondria]
   Genes: ACADM

337. Beta Oxidation of Long Chain Fatty Acid (No2) (FAOXC140No2)
   6.825e-06 prot_P16219 [extracellular] + pmet_FAOXC140 [mitochondria] → 7 acetyl-CoA [mitochondria] + 6 FADH2 [mitochondria] + 6 H+ [mitochondria] + 6 NADH [mitochondria]
   Genes: ACADS

338. Trans-Tetradec-2-Enoyl Coenzyme A Reductase (arm) (arm_r0652)
   myristoyl-CoA + NADP+ → pmet_r0652  (mitochondria)
   Genes: PECR or MECR

339. Trans-Tetradec-2-Enoyl Coenzyme A Reductase (No1) (r0652No1)
   8.7627e-05 prot_Q9BY49 [extracellular] + pmet_r0652 [mitochondria] → (2E)-tetradecenoyl-CoA [mitochondria] + H+ [mitochondria] + NADPH [mitochondria]
   Genes: PECR

340. Trans-Tetradec-2-Enoyl Coenzyme A Reductase (reversible) (arm) (arm_r0652_REV)
   (2E)-tetradecenoyl-CoA + H+ + NADPH → pmet_r0652_REV  (mitochondria)
   Genes: PECR or MECR

341. Trans-Tetradec-2-Enoyl Coenzyme A Reductase (reversible) (No1) (r0652_REVNo1)
   8.7627e-05 prot_Q9BY49 [extracellular] + pmet_r0652_REV [mitochondria] → myristoyl-CoA [mitochondria] + NADP+ [mitochondria]
   Genes: PECR

342. Acyl-CoA Oxidase (arm) (arm_r1449)
   myristoyl-CoA + ubiquinone → pmet_r1449  (mitochondria)
   Genes: ACOX3 or ACOX1

343. Acyl-CoA Oxidase (No1) (r1449No1)
   12.8601 prot_O15254 [extracellular] + pmet_r1449 [mitochondria] → (2E)-tetradecenoyl-CoA [mitochondria] + ubiquinol [mitochondria]
   Genes: ACOX3

344. Acyl-CoA Oxidase (No2) (r1449No2)
   12.8601 prot_Q15067 [extracellular] + pmet_r1449 [mitochondria] → (2E)-tetradecenoyl-CoA [mitochondria] + ubiquinol [mitochondria]
   Genes: ACOX1

345. Fatty Acid Beta Oxidation (C14->C12), Mitochondrial (No1) (FAOXC14C12mNo1)
   CoA [mitochondria] + FAD [mitochondria] + H2O [mitochondria] + myristoyl-CoA [mitochondria] + NAD+ [mitochondria] + 6.825e-06 prot_P49748 [extracellular] + 6.825e-06 prot_P40939 [extracellular] + 6.825e-06 prot_P55084 [extracellular] → acetyl-CoA [mitochondria] + FADH2 [mitochondria] + H+ [mitochondria] + lauroyl-CoA [mitochondria] + NADH [mitochondria]
   Genes: ACADVL and HADHA and HADHB

346. Trans-Dodec-2-Enoyl Coenzyme A Reductase (arm) (arm_r0638)
   lauroyl-CoA + NADP+ → pmet_r0638  (mitochondria)
   Genes: PECR or MECR

347. Trans-Dodec-2-Enoyl Coenzyme A Reductase (No1) (r0638No1)
   8.7627e-05 prot_Q9BY49 [extracellular] + pmet_r0638 [mitochondria] → (2E)-dodecenoyl-CoA [mitochondria] + H+ [mitochondria] + NADPH [mitochondria]
   Genes: PECR

348. Trans-Dodec-2-Enoyl Coenzyme A Reductase (reversible) (arm) (arm_r0638_REV)
   (2E)-dodecenoyl-CoA + H+ + NADPH → pmet_r0638_REV  (mitochondria)
   Genes: PECR or MECR

349. Trans-Dodec-2-Enoyl Coenzyme A Reductase (reversible) (No1) (r0638_REVNo1)
   8.7627e-05 prot_Q9BY49 [extracellular] + pmet_r0638_REV [mitochondria] → lauroyl-CoA [mitochondria] + NADP+ [mitochondria]
   Genes: PECR

350. Acyl-CoA Oxidase (arm) (arm_r1447)
   lauroyl-CoA + ubiquinone → pmet_r1447  (mitochondria)
   Genes: ACOX3 or ACOX1

351. Acyl-CoA Oxidase (No1) (r1447No1)
   12.8601 prot_O15254 [extracellular] + pmet_r1447 [mitochondria] → (2E)-dodecenoyl-CoA [mitochondria] + ubiquinol [mitochondria]
   Genes: ACOX3

352. Acyl-CoA Oxidase (No2) (r1447No2)
   12.8601 prot_Q15067 [extracellular] + pmet_r1447 [mitochondria] → (2E)-dodecenoyl-CoA [mitochondria] + ubiquinol [mitochondria]
   Genes: ACOX1

353. Fatty Acid Beta Oxidation (C12->C10), Mitochondrial (No1) (FAOXC12C10mNo1)
   CoA [mitochondria] + FAD [mitochondria] + H2O [mitochondria] + lauroyl-CoA [mitochondria] + NAD+ [mitochondria] + 1.5288e-07 prot_P11310 [extracellular] + 1.5288e-07 prot_P30084 [extracellular] + 1.5288e-07 prot_Q16836 [extracellular] + 1.5288e-07 prot_P42765 [extracellular] → acetyl-CoA [mitochondria] + decanoyl-CoA [mitochondria] + FADH2 [mitochondria] + H+ [mitochondria] + NADH [mitochondria]
   Genes: ACADM and ECHS1 and HADH and ACAA2

354. Trans-Dec-2-Enoyl Coenzyme A Reductase (arm) (arm_r0735)
   decanoyl-CoA + NADP+ → pmet_r0735  (mitochondria)
   Genes: PECR or MECR

355. Trans-Dec-2-Enoyl Coenzyme A Reductase (No1) (r0735No1)
   8.7627e-05 prot_Q9BY49 [extracellular] + pmet_r0735 [mitochondria] → (2E)-decenoyl-CoA [mitochondria] + H+ [mitochondria] + NADPH [mitochondria]
   Genes: PECR

356. Fatty Acid Beta Oxidation (C10:1->C8), Mitochondrial (No1) (FAOXC101C8mNo1)
   (2E)-decenoyl-CoA [mitochondria] + CoA [mitochondria] + H2O [mitochondria] + NAD+ [mitochondria] + 1.5288e-07 prot_P30084 [extracellular] + 1.5288e-07 prot_Q16836 [extracellular] + 1.5288e-07 prot_P42765 [extracellular] → acetyl-CoA [mitochondria] + H+ [mitochondria] + NADH [mitochondria] + octanoyl-CoA [mitochondria]
   Genes: ECHS1 and HADH and ACAA2

357. Trans-Dec-2-Enoyl Coenzyme A Reductase (reversible) (arm) (arm_r0735_REV)
   (2E)-decenoyl-CoA + H+ + NADPH → pmet_r0735_REV  (mitochondria)
   Genes: PECR or MECR

358. Trans-Dec-2-Enoyl Coenzyme A Reductase (reversible) (No1) (r0735_REVNo1)
   8.7627e-05 prot_Q9BY49 [extracellular] + pmet_r0735_REV [mitochondria] → decanoyl-CoA [mitochondria] + NADP+ [mitochondria]
   Genes: PECR

359. Acyl-CoA Oxidase (arm) (arm_r1451)
   decanoyl-CoA + ubiquinone → pmet_r1451  (mitochondria)
   Genes: ACOX3 or ACOX1

360. Acyl-CoA Oxidase (No1) (r1451No1)
   0.00018155 prot_O15254 [extracellular] + pmet_r1451 [mitochondria] → (2E)-decenoyl-CoA [mitochondria] + ubiquinol [mitochondria]
   Genes: ACOX3

361. Acyl-CoA Oxidase (No2) (r1451No2)
   0.00018155 prot_Q15067 [extracellular] + pmet_r1451 [mitochondria] → (2E)-decenoyl-CoA [mitochondria] + ubiquinol [mitochondria]
   Genes: ACOX1

362. Fatty Acid Beta Oxidation (C10->Ohc10), Mitochondrial (No1) (FAOXC10C10OHmNo1)
   decanoyl-CoA [mitochondria] + FAD [mitochondria] + H2O [mitochondria] + 2.3742e-05 prot_P11310 [extracellular] + 2.3742e-05 prot_P30084 [extracellular] → (S)-hydroxydecanoyl-CoA [mitochondria] + FADH2 [mitochondria]
   Genes: ACADM and ECHS1

363. Fatty Acid Beta Oxidation (C10->C8), Mitochondrial (No1) (FAOXC10C8mNo1)
   CoA [mitochondria] + decanoyl-CoA [mitochondria] + FAD [mitochondria] + H2O [mitochondria] + NAD+ [mitochondria] + 1.5288e-07 prot_P11310 [extracellular] + 1.5288e-07 prot_P30084 [extracellular] + 1.5288e-07 prot_Q16836 [extracellular] + 1.5288e-07 prot_P42765 [extracellular] → acetyl-CoA [mitochondria] + FADH2 [mitochondria] + H+ [mitochondria] + NADH [mitochondria] + octanoyl-CoA [mitochondria]
   Genes: ACADM and ECHS1 and HADH and ACAA2

364. Trans-Dec-2-Enoyl Coenzyme A Reductase (reversible) (No2) (r0735_REVNo2)
   0.0016244 prot_Q9BV79 [extracellular] + pmet_r0735_REV [mitochondria] → decanoyl-CoA [mitochondria] + NADP+ [mitochondria]
   Genes: MECR

365. Trans-Dec-2-Enoyl Coenzyme A Reductase (No2) (r0735No2)
   2.9301e-06 prot_Q9BV79 [extracellular] + pmet_r0735 [mitochondria] → (2E)-decenoyl-CoA [mitochondria] + H+ [mitochondria] + NADPH [mitochondria]
   Genes: MECR

366. Fatty Acid Beta Oxidation (C12->Ohc12), Mitochondrial (No1) (FAOXC12C12OHmNo1)
   FAD [mitochondria] + H2O [mitochondria] + lauroyl-CoA [mitochondria] + 1.4468e-05 prot_P11310 [extracellular] + 1.4468e-05 prot_P30084 [extracellular] → (S)-3-hydroxydodecanoyl-CoA [mitochondria] + FADH2 [mitochondria]
   Genes: ACADM and ECHS1

367. Trans-Dodec-2-Enoyl Coenzyme A Reductase (reversible) (No2) (r0638_REVNo2)
   0.0016244 prot_Q9BV79 [extracellular] + pmet_r0638_REV [mitochondria] → lauroyl-CoA [mitochondria] + NADP+ [mitochondria]
   Genes: MECR

368. Trans-Dodec-2-Enoyl Coenzyme A Reductase (No2) (r0638No2)
   2.9301e-06 prot_Q9BV79 [extracellular] + pmet_r0638 [mitochondria] → (2E)-dodecenoyl-CoA [mitochondria] + H+ [mitochondria] + NADPH [mitochondria]
   Genes: MECR

369. Fatty Acid Beta Oxidation (C14->C14Oh), Mitochondrial (No1) (FAOXC14C14OHmNo1)
   FAD [mitochondria] + H2O [mitochondria] + myristoyl-CoA [mitochondria] + 2.3837e-06 prot_P49748 [extracellular] + 2.3837e-06 prot_P40939 [extracellular] → (S)-3-hydroxytetradecanoyl-CoA [mitochondria] + FADH2 [mitochondria]
   Genes: ACADVL and HADHA

370. Carnitine Transferase (reversible) (No1) (TTDCPT2_REVNo1)
   L-carnitine [mitochondria] + myristoyl-CoA [mitochondria] + 0.0057438 prot_P23786 [extracellular] → CoA [mitochondria] + tetradecenoylcarnitine(5) [mitochondria]
   Genes: CPT2

371. Carnitine Transferase (No1) (TTDCPT2No1)
   CoA [mitochondria] + tetradecenoylcarnitine(5) [mitochondria] + 0.0057438 prot_P23786 [extracellular] → L-carnitine [mitochondria] + myristoyl-CoA [mitochondria]
   Genes: CPT2

372. Transport of Octadecenoyl Coenzyme A into Mitochondrial Matrix (reversible) (No1) (C181CPT2_REVNo1)
   L-carnitine [mitochondria] + oleoyl-CoA [mitochondria] + 0.0057438 prot_P23786 [extracellular] → CoA [mitochondria] + octadecenoylcarnitine(5) [mitochondria]
   Genes: CPT2

373. Transport of Octadecenoyl Coenzyme A into Mitochondrial Matrix (No1) (C181CPT2No1)
   CoA [mitochondria] + octadecenoylcarnitine(5) [mitochondria] + 0.0057438 prot_P23786 [extracellular] → L-carnitine [mitochondria] + oleoyl-CoA [mitochondria]
   Genes: CPT2

374. Carnitine Transferase (reversible) (No1) (ELAIDCPT2_REVNo1)
   (2E)-octadecenoyl-CoA [mitochondria] + L-carnitine [mitochondria] + 0.0057438 prot_P23786 [extracellular] → (9E)-octadecenoylcarnitine [mitochondria] + CoA [mitochondria]
   Genes: CPT2

375. Carnitine Transferase (No1) (ELAIDCPT2No1)
   (9E)-octadecenoylcarnitine [mitochondria] + CoA [mitochondria] + 0.0057438 prot_P23786 [extracellular] → (2E)-octadecenoyl-CoA [mitochondria] + L-carnitine [mitochondria]
   Genes: CPT2

376. Beta Oxidation Fatty Acid (arm) (arm_FAOXC1811601m)
   (2E)-octadecenoyl-CoA + 5 CoA + 4 FAD + 5 H2O + 5 NAD+ → pmet_FAOXC1811601m  (mitochondria)
   Genes: ACADM or ACADS

377. Beta Oxidation Fatty Acid (No1) (FAOXC1811601mNo1)
   1.4468e-05 prot_P11310 [extracellular] + pmet_FAOXC1811601m [mitochondria] → 5 acetyl-CoA [mitochondria] + 4 FADH2 [mitochondria] + 5 H+ [mitochondria] + 5 NADH [mitochondria] + octanoyl-CoA [mitochondria]
   Genes: ACADM

378. Beta Oxidation Fatty Acid (No2) (FAOXC1811601mNo2)
   6.825e-06 prot_P16219 [extracellular] + pmet_FAOXC1811601m [mitochondria] → 5 acetyl-CoA [mitochondria] + 4 FADH2 [mitochondria] + 5 H+ [mitochondria] + 5 NADH [mitochondria] + octanoyl-CoA [mitochondria]
   Genes: ACADS

379. Carnitine Transferase (reversible) (No1) (LNLNCACPT2_REVNo1)
   L-carnitine [mitochondria] + linolenoyl-CoA [mitochondria] + 0.0057438 prot_P23786 [extracellular] → CoA [mitochondria] + Alpha-Linolenyl Carnitine [mitochondria]
   Genes: CPT2

380. Carnitine Transferase (No1) (LNLNCACPT2No1)
   CoA [mitochondria] + Alpha-Linolenyl Carnitine [mitochondria] + 0.0057438 prot_P23786 [extracellular] → L-carnitine [mitochondria] + linolenoyl-CoA [mitochondria]
   Genes: CPT2

381. R Group Transport into the Mitochondria (reversible) (No1) (RTOTAL2CRNCPT2_REVNo1)
   L-carnitine [mitochondria] + R Total 2 Coenzyme A [mitochondria] + 0.0057438 prot_P23786 [extracellular] → CoA [mitochondria] + R Total 2 Carnitine [mitochondria]
   Genes: CPT2

382. R Group Transport into the Mitochondria (No1) (RTOTAL2CRNCPT2No1)
   CoA [mitochondria] + R Total 2 Carnitine [mitochondria] + 0.0057438 prot_P23786 [extracellular] → L-carnitine [mitochondria] + R Total 2 Coenzyme A [mitochondria]
   Genes: CPT2

383. R Group Transport into the Mitochondria (reversible) (No1) (RTOTAL3CRNCPT2_REVNo1)
   L-carnitine [mitochondria] + R Total 3 Coenzyme A [mitochondria] + 0.0057438 prot_P23786 [extracellular] → CoA [mitochondria] + R Total 3 Carnitine [mitochondria]
   Genes: CPT2

384. R Group Transport into the Mitochondria (No1) (RTOTAL3CRNCPT2No1)
   CoA [mitochondria] + R Total 3 Carnitine [mitochondria] + 0.0057438 prot_P23786 [extracellular] → L-carnitine [mitochondria] + R Total 3 Coenzyme A [mitochondria]
   Genes: CPT2

385. R Group Transport into the Mitochondria (reversible) (No1) (RTOTALCRNCPT2_REVNo1)
   L-carnitine [mitochondria] + R Total Coenzyme A [mitochondria] + 0.0057438 prot_P23786 [extracellular] → CoA [mitochondria] + R Total Carnitine [mitochondria]
   Genes: CPT2

386. R Group Transport into the Mitochondria (No1) (RTOTALCRNCPT2No1)
   CoA [mitochondria] + R Total Carnitine [mitochondria] + 0.0057438 prot_P23786 [extracellular] → L-carnitine [mitochondria] + R Total Coenzyme A [mitochondria]
   Genes: CPT2

387. Carnitine Transferase (reversible) (No1) (TETPENT3CPT2_REVNo1)
   L-carnitine [mitochondria] + (9Z,12Z,15Z,18Z,21Z)-tetracosapentaenoyl-CoA [mitochondria] + 0.0057438 prot_P23786 [extracellular] → CoA [mitochondria] + (9Z,12Z,15Z,18Z,21Z)-tetracosapentaenoylcarnitine [mitochondria]
   Genes: CPT2

388. Transport into the Mitochondria (Carnitine) (reversible) (TETPENT3CRNt_REV)
   (9Z,12Z,15Z,18Z,21Z)-tetracosapentaenoylcarnitine [mitochondria] → (9Z,12Z,15Z,18Z,21Z)-tetracosapentaenoylcarnitine [cytosol]
   Genes: SLC25A20

389. Transport into the Mitochondria (Carnitine) (TETPENT3CRNt)
   (9Z,12Z,15Z,18Z,21Z)-tetracosapentaenoylcarnitine [cytosol] → (9Z,12Z,15Z,18Z,21Z)-tetracosapentaenoylcarnitine [mitochondria]
   Genes: SLC25A20

390. Carnitine Transferase (No1) (TETPENT3CPT2No1)
   CoA [mitochondria] + (9Z,12Z,15Z,18Z,21Z)-tetracosapentaenoylcarnitine [mitochondria] + 0.0057438 prot_P23786 [extracellular] → L-carnitine [mitochondria] + (9Z,12Z,15Z,18Z,21Z)-tetracosapentaenoyl-CoA [mitochondria]
   Genes: CPT2

391. Carnitine Transferase (reversible) (No1) (TETPENT6CPT2_REVNo1)
   L-carnitine [mitochondria] + (6Z,9Z,12Z,15Z,18Z)-tetracosapentaenoyl-CoA [mitochondria] + 0.0057438 prot_P23786 [extracellular] → CoA [mitochondria] + (6Z,9Z,12Z,15Z,18Z)-tetracosapentaenoylcarnitine [mitochondria]
   Genes: CPT2

392. Transport into the Mitochondria (Carnitine) (reversible) (TETPENT6CRNt_REV), EC 3.6.1.15
   (6Z,9Z,12Z,15Z,18Z)-tetracosapentaenoylcarnitine [mitochondria] → (6Z,9Z,12Z,15Z,18Z)-tetracosapentaenoylcarnitine [cytosol]
   Genes: SLC25A20

393. Transport into the Mitochondria (Carnitine) (TETPENT6CRNt), EC 3.6.1.15
   (6Z,9Z,12Z,15Z,18Z)-tetracosapentaenoylcarnitine [cytosol] → (6Z,9Z,12Z,15Z,18Z)-tetracosapentaenoylcarnitine [mitochondria]
   Genes: SLC25A20

394. Carnitine Transferase (No1) (TETPENT6CPT2No1)
   CoA [mitochondria] + (6Z,9Z,12Z,15Z,18Z)-tetracosapentaenoylcarnitine [mitochondria] + 0.0057438 prot_P23786 [extracellular] → L-carnitine [mitochondria] + (6Z,9Z,12Z,15Z,18Z)-tetracosapentaenoyl-CoA [mitochondria]
   Genes: CPT2

395. Carnitine Transferase (reversible) (No1) (TETTET6CPT2_REVNo1)
   L-carnitine [mitochondria] + (9Z,12Z,15Z,18Z)-tetracosatetraenoyl-CoA [mitochondria] + 0.0057438 prot_P23786 [extracellular] → CoA [mitochondria] + (9Z,12Z,15Z,18Z)-tetracosatetraenoylcarnitine [mitochondria]
   Genes: CPT2

396. Transport into the Mitochondria (Carnitine) (reversible) (TETTET6CRNt_REV)
   (9Z,12Z,15Z,18Z)-tetracosatetraenoylcarnitine [mitochondria] → (9Z,12Z,15Z,18Z)-tetracosatetraenoylcarnitine [cytosol]
   Genes: SLC25A20

397. Transport into the Mitochondria (Carnitine) (TETTET6CRNt)
   (9Z,12Z,15Z,18Z)-tetracosatetraenoylcarnitine [cytosol] → (9Z,12Z,15Z,18Z)-tetracosatetraenoylcarnitine [mitochondria]
   Genes: SLC25A20

398. Carnitine Transferase (No1) (TETTET6CPT2No1)
   CoA [mitochondria] + (9Z,12Z,15Z,18Z)-tetracosatetraenoylcarnitine [mitochondria] + 0.0057438 prot_P23786 [extracellular] → L-carnitine [mitochondria] + (9Z,12Z,15Z,18Z)-tetracosatetraenoyl-CoA [mitochondria]
   Genes: CPT2

399. Transport of 11-Octadecenoyl Carnitine into the Mitochondrial Matrix (reversible) (No1) (OCD11CRNCPT2_REVNo1)
   L-carnitine [mitochondria] + 11-Octadecenoyl Coenzyme A [mitochondria] + 0.0057438 prot_P23786 [extracellular] → CoA [mitochondria] + 11-Octadecenoyl Carnitine [mitochondria]
   Genes: CPT2

400. Beta Oxidation of Fatty Acid (arm) (arm_FAOXC183803m)
   5 CoA + 2 FAD + 5 H2O + linolenoyl-CoA + 5 NAD+ → pmet_FAOXC183803m  (mitochondria)
   Genes: ACADM or ACADS

401. Beta Oxidation of Fatty Acid (No1) (FAOXC183803mNo1)
   1.4468e-05 prot_P11310 [extracellular] + pmet_FAOXC183803m [mitochondria] → 5 acetyl-CoA [mitochondria] + 2 FADH2 [mitochondria] + 5 H+ [mitochondria] + 5 NADH [mitochondria] + octanoyl-CoA [mitochondria]
   Genes: ACADM

402. Beta Oxidation of Fatty Acid (No2) (FAOXC183803mNo2)
   6.825e-06 prot_P16219 [extracellular] + pmet_FAOXC183803m [mitochondria] → 5 acetyl-CoA [mitochondria] + 2 FADH2 [mitochondria] + 5 H+ [mitochondria] + 5 NADH [mitochondria] + octanoyl-CoA [mitochondria]
   Genes: ACADS

403. Fatty Acid Beta Oxidation (C18:3->C16:3), Mitochondrial (No1) (FAOXC183C163mNo1)
   CoA [mitochondria] + FAD [mitochondria] + H2O [mitochondria] + linolenoyl-CoA [mitochondria] + NAD+ [mitochondria] + 6.825e-06 prot_P49748 [extracellular] + 6.825e-06 prot_P40939 [extracellular] + 6.825e-06 prot_P55084 [extracellular] → acetyl-CoA [mitochondria] + FADH2 [mitochondria] + H+ [mitochondria] + NADH [mitochondria] + 7,10,13-Hexadecatrienoyl Coenzyme A [mitochondria]
   Genes: ACADVL and HADHA and HADHB

404. Fatty Acid Beta Oxidation (C16:3->C14:3), Mitochondrial (No1) (FAOXC163C143mNo1)
   CoA [mitochondria] + FAD [mitochondria] + H2O [mitochondria] + NAD+ [mitochondria] + 7,10,13-Hexadecatrienoyl Coenzyme A [mitochondria] + 6.825e-06 prot_P49748 [extracellular] + 6.825e-06 prot_P40939 [extracellular] + 6.825e-06 prot_P55084 [extracellular] → acetyl-CoA [mitochondria] + FADH2 [mitochondria] + H+ [mitochondria] + NADH [mitochondria] + 5,8,11-Tetradecatrienoyl Coenzyme A [mitochondria]
   Genes: ACADVL and HADHA and HADHB

405. Fatty Acid Beta Oxidation (C14:3->C12:3), Mitochondrial (No1) (FAOXC143C123mNo1)
   CoA [mitochondria] + FAD [mitochondria] + H2O [mitochondria] + NAD+ [mitochondria] + 5,8,11-Tetradecatrienoyl Coenzyme A [mitochondria] + 6.825e-06 prot_P49748 [extracellular] + 6.825e-06 prot_P40939 [extracellular] + 6.825e-06 prot_P55084 [extracellular] → acetyl-CoA [mitochondria] + FADH2 [mitochondria] + H+ [mitochondria] + NADH [mitochondria] + 3,6,9-Dodecatrienoyl Coenzyme A [mitochondria]
   Genes: ACADVL and HADHA and HADHB

406. Isomerization (C12:3), Mitochondrial (No1) (FAOXC123mNo1)
   3,6,9-Dodecatrienoyl Coenzyme A [mitochondria] + 1.0175e-05 prot_P42126 [extracellular] → 2,6,9-Dodecatrienoyl Coenzyme A [mitochondria]
   Genes: ECI1

407. Fatty Acid Beta Oxidation (C12:3->C10:2), Mitochondrial (No1) (FAOXC123C102mNo1)
   CoA [mitochondria] + H2O [mitochondria] + NAD+ [mitochondria] + 2,6,9-Dodecatrienoyl Coenzyme A [mitochondria] + 1.5288e-07 prot_P30084 [extracellular] + 1.5288e-07 prot_Q16836 [extracellular] + 1.5288e-07 prot_P42765 [extracellular] → acetyl-CoA [mitochondria] + H+ [mitochondria] + NADH [mitochondria] + 4,7-Decadienoyl Coenzyme A [mitochondria]
   Genes: ECHS1 and HADH and ACAA2

408. Fatty Acid Beta Oxidation (C10:2->C10:3), Mitochondrial (No1) (FAOXC102C103mNo1)
   FAD [mitochondria] + 4,7-Decadienoyl Coenzyme A [mitochondria] + 1.4468e-05 prot_P11310 [extracellular] → FADH2 [mitochondria] + 2,4,7-Decatrienoyl Coenzyme A [mitochondria]
   Genes: ACADM

409. Fatty Acid Beta Oxidation (C10:3->C10:2), Mitochondrial (No1) (FAOXC103C102mNo1)
   H+ [mitochondria] + NADPH [mitochondria] + 2,4,7-Decatrienoyl Coenzyme A [mitochondria] + 2.924e-05 prot_Q16698 [extracellular] → NADP+ [mitochondria] + 3,7-Decadienoyl Coenzyme A [mitochondria]
   Genes: DECR1

410. Isomerization (C10:2), Mitochondrial (No1) (FAOXC102mNo1)
   3,7-Decadienoyl Coenzyme A [mitochondria] + 1.0175e-05 prot_P42126 [extracellular] → 2,7-Decadienoyl Coenzyme A [mitochondria]
   Genes: ECI1

411. Fatty Acid Beta Oxidation (C10:2->C8:1), Mitochondrial (No1) (FAOXC102C81mNo1)
   CoA [mitochondria] + H2O [mitochondria] + NAD+ [mitochondria] + 2,7-Decadienoyl Coenzyme A [mitochondria] + 1.5288e-07 prot_P30084 [extracellular] + 1.5288e-07 prot_Q16836 [extracellular] + 1.5288e-07 prot_P42765 [extracellular] → acetyl-CoA [mitochondria] + H+ [mitochondria] + NADH [mitochondria] + 5-Octenoyl Coenzyme A [mitochondria]
   Genes: ECHS1 and HADH and ACAA2

412. Fatty Acid Beta Oxidation (C8:1->C6:1), Mitochondrial (No1) (FAOXC81C61mNo1)
   CoA [mitochondria] + FAD [mitochondria] + H2O [mitochondria] + NAD+ [mitochondria] + 5-Octenoyl Coenzyme A [mitochondria] + 1.5288e-07 prot_P11310 [extracellular] + 1.5288e-07 prot_P30084 [extracellular] + 1.5288e-07 prot_Q16836 [extracellular] + 1.5288e-07 prot_P42765 [extracellular] → acetyl-CoA [mitochondria] + FADH2 [mitochondria] + H+ [mitochondria] + NADH [mitochondria] + 3-Hexenoyl Coenzyme A [mitochondria]
   Genes: ACADM and ECHS1 and HADH and ACAA2

413. Isomerization (C6:1), Mitochondrial (No1) (FAOXC61mNo1)
   3-Hexenoyl Coenzyme A [mitochondria] + 1.0175e-05 prot_P42126 [extracellular] → (2E)-hexenoyl-CoA [mitochondria]
   Genes: ECI1

414. Hydrolysis of 7, 10, 13-Hexadecatrienoylcoa to 7, 10, 13-Hexadecatrienoic Acid (arm) (arm_HEXDTRm)
   H2O + 7,10,13-Hexadecatrienoyl Coenzyme A → pmet_HEXDTRm  (mitochondria)
   Genes: ACOT7 or ACOT8 or ACOT13 or ACOT2

415. Hydrolysis of 7, 10, 13-Hexadecatrienoylcoa to 7, 10, 13-Hexadecatrienoic Acid (No1) (HEXDTRmNo1)
   8.4175e-07 prot_O00154 [extracellular] + pmet_HEXDTRm [mitochondria] → CoA [mitochondria] + H+ [mitochondria] + (Z,Z,Z)-7,10,13-Hexadecatrienoic Acid [mitochondria]
   Genes: ACOT7

416. Hydrolysis of 7, 10, 13-Hexadecatrienoylcoa to 7, 10, 13-Hexadecatrienoic Acid (No2) (HEXDTRmNo2)
   1.5964e-07 prot_O14734 [extracellular] + pmet_HEXDTRm [mitochondria] → CoA [mitochondria] + H+ [mitochondria] + (Z,Z,Z)-7,10,13-Hexadecatrienoic Acid [mitochondria]
   Genes: ACOT8

417. Hydrolysis of 7, 10, 13-Hexadecatrienoylcoa to 7, 10, 13-Hexadecatrienoic Acid (No3) (HEXDTRmNo3)
   1.5964e-07 prot_Q9NPJ3 [extracellular] + pmet_HEXDTRm [mitochondria] → CoA [mitochondria] + H+ [mitochondria] + (Z,Z,Z)-7,10,13-Hexadecatrienoic Acid [mitochondria]
   Genes: ACOT13

418. Hydrolysis of 7, 10, 13-Hexadecatrienoylcoa to 7, 10, 13-Hexadecatrienoic Acid (No4) (HEXDTRmNo4)
   8.4175e-07 prot_P49753 [extracellular] + pmet_HEXDTRm [mitochondria] → CoA [mitochondria] + H+ [mitochondria] + (Z,Z,Z)-7,10,13-Hexadecatrienoic Acid [mitochondria]
   Genes: ACOT2

419. Beta Oxidation Fatty Acid (arm) (arm_FAOXC1811603m)
   5 CoA + 4 FAD + 5 H2O + 5 NAD+ + oleoyl-CoA → pmet_FAOXC1811603m  (mitochondria)
   Genes: ACADM or ACADS

420. Beta Oxidation Fatty Acid (No1) (FAOXC1811603mNo1)
   1.4468e-05 prot_P11310 [extracellular] + pmet_FAOXC1811603m [mitochondria] → 5 acetyl-CoA [mitochondria] + 4 FADH2 [mitochondria] + 5 H+ [mitochondria] + 5 NADH [mitochondria] + octanoyl-CoA [mitochondria]
   Genes: ACADM

421. Beta Oxidation Fatty Acid (No2) (FAOXC1811603mNo2)
   6.825e-06 prot_P16219 [extracellular] + pmet_FAOXC1811603m [mitochondria] → 5 acetyl-CoA [mitochondria] + 4 FADH2 [mitochondria] + 5 H+ [mitochondria] + 5 NADH [mitochondria] + octanoyl-CoA [mitochondria]
   Genes: ACADS

422. Trans-Tetradec-2-Enoyl Coenzyme A Reductase (reversible) (No2) (r0652_REVNo2)
   0.0016244 prot_Q9BV79 [extracellular] + pmet_r0652_REV [mitochondria] → myristoyl-CoA [mitochondria] + NADP+ [mitochondria]
   Genes: MECR

423. Trans-Tetradec-2-Enoyl Coenzyme A Reductase (No2) (r0652No2)
   2.9301e-06 prot_Q9BV79 [extracellular] + pmet_r0652 [mitochondria] → (2E)-tetradecenoyl-CoA [mitochondria] + H+ [mitochondria] + NADPH [mitochondria]
   Genes: MECR

424. Fatty Acid Beta Oxidation (C16->C16Oh), Mitochondrial (No1) (FAOXC16C16OHmNo1)
   FAD [mitochondria] + H2O [mitochondria] + palmitoyl-CoA [mitochondria] + 2.3837e-06 prot_P49748 [extracellular] + 2.3837e-06 prot_P40939 [extracellular] → FADH2 [mitochondria] + 3-Hydroxyhexadecanoyl Coenzyme A [mitochondria]
   Genes: ACADVL and HADHA

425. Trans-Hexadec-2-Enoyl Coenzyme A Reductase (reversible) (No2) (r0309_REVNo2)
   0.0016244 prot_Q9BV79 [extracellular] + pmet_r0309_REV [mitochondria] → NADP+ [mitochondria] + palmitoyl-CoA [mitochondria]
   Genes: MECR

426. Beta Oxidation Fatty Acid (arm) (arm_FAOXC1811602m)
   5 CoA + 4 FAD + 5 H2O + 5 NAD+ + 11-Octadecenoyl Coenzyme A → pmet_FAOXC1811602m  (mitochondria)
   Genes: ACADM or ACADS

427. Beta Oxidation Fatty Acid (No1) (FAOXC1811602mNo1)
   1.4468e-05 prot_P11310 [extracellular] + pmet_FAOXC1811602m [mitochondria] → 5 acetyl-CoA [mitochondria] + 4 FADH2 [mitochondria] + 5 H+ [mitochondria] + 5 NADH [mitochondria] + octanoyl-CoA [mitochondria]
   Genes: ACADM

428. Beta Oxidation Fatty Acid (No2) (FAOXC1811602mNo2)
   6.825e-06 prot_P16219 [extracellular] + pmet_FAOXC1811602m [mitochondria] → 5 acetyl-CoA [mitochondria] + 4 FADH2 [mitochondria] + 5 H+ [mitochondria] + 5 NADH [mitochondria] + octanoyl-CoA [mitochondria]
   Genes: ACADS

429. Fatty Acid Beta Oxidation (C18:1->C16:1), Mitochondrial (No1) (FAOXC181C161mNo1)
   CoA [mitochondria] + FAD [mitochondria] + H2O [mitochondria] + NAD+ [mitochondria] + 11-Octadecenoyl Coenzyme A [mitochondria] + 6.825e-06 prot_P49748 [extracellular] + 6.825e-06 prot_P40939 [extracellular] + 6.825e-06 prot_P55084 [extracellular] → acetyl-CoA [mitochondria] + FADH2 [mitochondria] + H+ [mitochondria] + NADH [mitochondria] + palmitoleoyl-CoA [mitochondria]
   Genes: ACADVL and HADHA and HADHB

430. Beta Oxidation Fatty Acid (arm) (arm_FAOXC16180m)
   4 CoA + 3 FAD + 4 H2O + 4 NAD+ + palmitoleoyl-CoA → pmet_FAOXC16180m  (mitochondria)
   Genes: ACADM or ACADS

431. Beta Oxidation Fatty Acid (No1) (FAOXC16180mNo1)
   1.4468e-05 prot_P11310 [extracellular] + pmet_FAOXC16180m [mitochondria] → 4 acetyl-CoA [mitochondria] + 3 FADH2 [mitochondria] + 4 H+ [mitochondria] + 4 NADH [mitochondria] + octanoyl-CoA [mitochondria]
   Genes: ACADM

432. Beta Oxidation Fatty Acid (No2) (FAOXC16180mNo2)
   6.825e-06 prot_P16219 [extracellular] + pmet_FAOXC16180m [mitochondria] → 4 acetyl-CoA [mitochondria] + 3 FADH2 [mitochondria] + 4 H+ [mitochondria] + 4 NADH [mitochondria] + octanoyl-CoA [mitochondria]
   Genes: ACADS

433. Fatty Acid Beta Oxidation (C16:1->C14:1), Mitochondrial (No1) (FAOXC161C141mNo1)
   CoA [mitochondria] + FAD [mitochondria] + H2O [mitochondria] + NAD+ [mitochondria] + palmitoleoyl-CoA [mitochondria] + 6.825e-06 prot_P49748 [extracellular] + 6.825e-06 prot_P40939 [extracellular] + 6.825e-06 prot_P55084 [extracellular] → acetyl-CoA [mitochondria] + FADH2 [mitochondria] + H+ [mitochondria] + NADH [mitochondria] + 7-Tetradecenoyl Coenzyme A [mitochondria]
   Genes: ACADVL and HADHA and HADHB

434. Fatty Acid Beta Oxidation (C14:1->C12:1), Mitochondrial (No1) (FAOXC141C121mNo1)
   CoA [mitochondria] + FAD [mitochondria] + H2O [mitochondria] + NAD+ [mitochondria] + 7-Tetradecenoyl Coenzyme A [mitochondria] + 6.825e-06 prot_P49748 [extracellular] + 6.825e-06 prot_P40939 [extracellular] + 6.825e-06 prot_P55084 [extracellular] → acetyl-CoA [mitochondria] + FADH2 [mitochondria] + H+ [mitochondria] + NADH [mitochondria] + 5-Dodecenoyl Coenzyme A [mitochondria]
   Genes: ACADVL and HADHA and HADHB

435. Fatty Acid Beta Oxidation (C12:1->C10:1), Mitochondrial (No1) (FAOXC121C101mNo1)
   CoA [mitochondria] + FAD [mitochondria] + H2O [mitochondria] + NAD+ [mitochondria] + 5-Dodecenoyl Coenzyme A [mitochondria] + 1.5288e-07 prot_P11310 [extracellular] + 1.5288e-07 prot_P30084 [extracellular] + 1.5288e-07 prot_Q16836 [extracellular] + 1.5288e-07 prot_P42765 [extracellular] → acetyl-CoA [mitochondria] + FADH2 [mitochondria] + H+ [mitochondria] + NADH [mitochondria] + trans-3-decenoyl-CoA [mitochondria]
   Genes: ACADM and ECHS1 and HADH and ACAA2

436. Fatty Acid Beta Oxidation (C14:1->C14:1Oh), Mitochondrial (No1) (FAOXC141C141OHmNo1)
   FAD [mitochondria] + H2O [mitochondria] + 7-Tetradecenoyl Coenzyme A [mitochondria] + 2.3837e-06 prot_P49748 [extracellular] + 2.3837e-06 prot_P40939 [extracellular] → FADH2 [mitochondria] + 3-Hydroxy Tetradecenoyl-7 Coenzyme A [mitochondria]
   Genes: ACADVL and HADHA

437. Production of 3-Hydroxyhexadecenoylcoa (No1) (FAOXC161C161OHmNo1)
   FAD [mitochondria] + H2O [mitochondria] + palmitoleoyl-CoA [mitochondria] + 2.3837e-06 prot_P49748 [extracellular] + 2.3837e-06 prot_P40939 [extracellular] → FADH2 [mitochondria] + 3-Hydroxyhexadecenoyl Coenzyme A [mitochondria]
   Genes: ACADVL and HADHA

438. Transport of 11-Octadecenoyl Carnitine into the Mitochondrial Matrix (No2) (OCD11COACPT1No2)
   0.0057438 prot_Q92523 [extracellular] + pmet_OCD11COACPT1 [cytosol] → CoA [cytosol] + 11-Octadecenoyl Carnitine [cytosol]
   Genes: CPT1B

439. (3-Hydroxyisovalerylcoa->3-Hydroxyisovalerylcarnitine) (reversible) (No2) (FAOXC5OHc_REVNo2)
   0.0057438 prot_Q92523 [extracellular] + pmet_FAOXC5OHc_REV [cytosol] → L-carnitine [cytosol] + 3-Hydroxyisovaleryl Coenzyme A [cytosol]
   Genes: CPT1B

440. (3-Hydroxyisovalerylcoa->3-Hydroxyisovalerylcarnitine) (No2) (FAOXC5OHcNo2)
   0.0057438 prot_Q92523 [extracellular] + pmet_FAOXC5OHc [cytosol] → CoA [cytosol] + 3-Hydroxy-Isovaleryl Carnitine [cytosol]
   Genes: CPT1B

441. Production of Glutaryl Carnitine (reversible) (No2) (FAOXC5C5DCc_REVNo2)
   0.0057438 prot_Q92523 [extracellular] + pmet_FAOXC5C5DCc_REV [cytosol] → H+ [cytosol] + L-carnitine [cytosol] + glutaryl-CoA [cytosol]
   Genes: CPT1B

442. Production of Glutaryl Carnitine (No2) (FAOXC5C5DCcNo2)
   0.0057438 prot_Q92523 [extracellular] + pmet_FAOXC5C5DCc [cytosol] → CoA [cytosol] + Glutaryl Carnitine [cytosol]
   Genes: CPT1B

443. Succ->C4Dcc (reversible) (No2) (FAOXC4C4DCc_REVNo2)
   0.0057438 prot_Q92523 [extracellular] + pmet_FAOXC4C4DCc_REV [cytosol] → L-carnitine [cytosol] + succinyl-CoA [cytosol]
   Genes: CPT1B

444. Succ->C4Dcc (No2) (FAOXC4C4DCcNo2)
   0.0057438 prot_Q92523 [extracellular] + pmet_FAOXC4C4DCc [cytosol] → CoA [cytosol] + Succinyl Carnitine [cytosol]
   Genes: CPT1B

445. RE3148C (No1) (RE3148CNo1)
   (7Z,10Z,13Z,16Z)-docosatetraenoyl-CoA [cytosol] + malonyl-CoA [cytosol] + 0.00010288 prot_Q9H5J4 [extracellular] → 3-oxo-tetracosa-9,12,15,18,21-all-cis-pentaenoyl-CoA [cytosol] + CO2 [cytosol] + CoA [cytosol] + H+ [cytosol]
   Genes: ELOVL6

446. Malonylcoa->Malonylcarnitine (reversible) (No2) (FAOXC3DC_REVNo2)
   0.0057438 prot_Q92523 [extracellular] + pmet_FAOXC3DC_REV [cytosol] → L-carnitine [cytosol] + malonyl-CoA [cytosol]
   Genes: CPT1B

447. Malonylcoa->Malonylcarnitine (No2) (FAOXC3DCNo2)
   0.0057438 prot_Q92523 [extracellular] + pmet_FAOXC3DC [cytosol] → CoA [cytosol] + Malonyl Carnitine [cytosol]
   Genes: CPT1B

448. Formation of Dodecanedioyl Carnitine (reversible) (No2) (FAOXC12DCc_REVNo2)
   0.0057438 prot_Q92523 [extracellular] + pmet_FAOXC12DCc_REV [cytosol] → L-carnitine [cytosol] + Dodecanedioyl Coenzyme A [cytosol]
   Genes: CPT1B

449. Formation of Dodecanedioyl Carnitine (No2) (FAOXC12DCcNo2)
   0.0057438 prot_Q92523 [extracellular] + pmet_FAOXC12DCc [cytosol] → CoA [cytosol] + Dodecanedioyl Carnitine [cytosol]
   Genes: CPT1B

450. Production of Adipoylcarnitine (reversible) (No2) (C6DCc_REVNo2)
   0.0057438 prot_Q92523 [extracellular] + pmet_C6DCc_REV [cytosol] → L-carnitine [cytosol] + Adipoyl Coenzyme A [cytosol]
   Genes: CPT1B

451. Production of Adipoylcarnitine (No2) (C6DCcNo2)
   0.0057438 prot_Q92523 [extracellular] + pmet_C6DCc [cytosol] → CoA [cytosol] + Adipoyl Carnitine [cytosol]
   Genes: CPT1B

452. Production of Hexanoylcarnitine (reversible) (No2) (C60CPT1_REVNo2)
   0.0057438 prot_Q92523 [extracellular] + pmet_C60CPT1_REV [cytosol] → hexanoyl-CoA [cytosol] + L-carnitine [cytosol]
   Genes: CPT1B

453. Production of Hexanoylcarnitine (No2) (C60CPT1No2)
   0.0057438 prot_Q92523 [extracellular] + pmet_C60CPT1 [cytosol] → CoA [cytosol] + Hexanoyl Carnitine [cytosol]
   Genes: CPT1B

454. Transport of 2-Methylcrotonoyl Coenzyme A into Cytosol (reversible) (2MB2COAc_REV)
   tiglyl-CoA [cytosol] → tiglyl-CoA [mitochondria]
   Genes: DBI

455. Transport of 2-Methylcrotonoyl Coenzyme A into Cytosol (2MB2COAc)
   tiglyl-CoA [mitochondria] → tiglyl-CoA [cytosol]
   Genes: DBI

456. Production of Tiglylcarnitine (reversible) (No2) (C51CPT1_REVNo2)
   0.0057438 prot_Q92523 [extracellular] + pmet_C51CPT1_REV [cytosol] → L-carnitine [cytosol] + tiglyl-CoA [cytosol]
   Genes: CPT1B

457. Production of Tiglylcarnitine (No2) (C51CPT1No2)
   0.0057438 prot_Q92523 [extracellular] + pmet_C51CPT1 [cytosol] → CoA [cytosol] + Tiglyl Carnitine [cytosol]
   Genes: CPT1B

458. Production of 3-Hydroxybytyryl Carnitinec (reversible) (No2) (C4OHc_REVNo2)
   0.0057438 prot_Q92523 [extracellular] + pmet_C4OHc_REV [cytosol] → L-carnitine [cytosol] + (R)-3-hydroxybutanoyl-CoA [cytosol]
   Genes: CPT1B